bin_151 (msysbio/microbetag): Murein Biosynthesis
Organism: an organism or community that the file does not name
11 reactions and 6 genes.
The model file names no subsystems; reactions are grouped by the subsystem or pathway that their identifiers have in BiGG, VMH, KEGG or MetaCyc, so a group may be only a fragment of its pathway.

reaction | equation | compartment | EC | gene rule | PMID
Murein polymerizing transglycosylase | 2 Undecaprenyl-diphospho-N-acetylmuramoyl-(N-acetylglucosamine)-L-ala-D-glu-meso-2,6-diaminopimeloyl-D-ala-D-ala [cytosol] -> 2 H+ [cytosol] + Two linked disacharide pentapeptide murein units (uncrosslinked, middle of chain) [periplasm] + 2 Undecaprenyl diphosphate [cytosol] | several | - | c_000000020533_17322_19733__ or c_000000072778_7554_9641__ or c_000000690365_1_634__ | -
Murein crosslinking transpeptidase 1A:(A2pm->D-ala) (periplasm) | Two linked disacharide pentapeptide murein units (uncrosslinked, middle of chain) -> D-Alanine + Two disacharide linked murein units, pentapeptide crosslinked tetrapeptide (A2pm->D-ala) (middle of chain) | periplasm | - | c_000000058606_5171_7075__ | -
Murein D,D-carboxypeptidase (murein5px4p) (periplasm) | H2O + Two disacharide linked murein units, pentapeptide crosslinked tetrapeptide (A2pm->D-ala) (middle of chain) -> D-Alanine + Two disacharide linked murein units, tetrapeptide corsslinked tetrapeptide (A2pm->D-ala) (middle of chain) | periplasm | 3.4.16.4 | c_000000743838_1091_1723__ | -
Murein crosslinking transpeptidase 1B:(A2pm->A2pm) (periplasm) | Two linked disacharide pentapeptide murein units (uncrosslinked, middle of chain) -> D-Alanyl-D-alanine + Two disacharide linked murein units, pentapeptide corsslinked tripeptide (A2pm->A2pm) (middle of chain) | periplasm | - | c_000000058606_5171_7075__ or c_000000559796_1_1324__ | -
Murein L,D-carboxypeptidase (murein5px3p) (periplasm) | H2O + Two disacharide linked murein units, pentapeptide corsslinked tripeptide (A2pm->A2pm) (middle of chain) -> D-Alanyl-D-alanine + Two disacharide linked murein units, tripeptide crosslinked tripeptide (A2pm->A2pm) (middle of chain) | periplasm | 3.4.17.13 | c_000000559796_1_1324__ | -
Murein D,D-carboxypeptidase (murein5p5p) (periplasm) | H2O + Two linked disacharide pentapeptide murein units (uncrosslinked, middle of chain) -> D-Alanine + Two linked disacharide pentapeptide and tetrapeptide murein units (uncrosslinked, middle of chain) | periplasm | 3.4.16.4 | c_000000743838_1091_1723__ | -
Murein D,D-carboxypeptidase (murein5p4p) (periplasm) | H2O + Two linked disacharide pentapeptide and tetrapeptide murein units (uncrosslinked, middle of chain) -> D-Alanine + Two linked disacharide tetrapeptide murein units (uncrosslinked, middle of chain) | periplasm | 3.4.16.4 | c_000000743838_1091_1723__ | -
Murein L,D-carboxypeptidase (murein4p4p) (periplasm) | H2O + Two linked disacharide tetrapeptide murein units (uncrosslinked, middle of chain) -> D-Alanine + Two linked disacharide tetrapeptide and tripeptide murein units (uncrosslinked, middle of chain) | periplasm | 3.4.17.13 | c_000000559796_1_1324__ | -
Murein L,D-carboxypeptidase (murein4p3p) (periplasm) | H2O + Two linked disacharide tetrapeptide and tripeptide murein units (uncrosslinked, middle of chain) -> D-Alanine + Two linked disacharide tripeptide murein units (uncrosslinked, middle of chain) | periplasm | 3.4.17.13 | c_000000559796_1_1324__ | -
Murein L,D-carboxypeptidase (murein5p5p) (periplasm) | H2O + Two linked disacharide pentapeptide murein units (uncrosslinked, middle of chain) -> D-Alanyl-D-alanine + Two linked disacharide pentapeptide and tripeptide murein units (uncrosslinked, middle of chain) | periplasm | 3.4.17.13 | c_000000559796_1_1324__ | -
Murein D,D-carboxypeptidase (murein5p3p) (periplasm) | H2O + Two linked disacharide pentapeptide and tripeptide murein units (uncrosslinked, middle of chain) -> D-Alanine + Two linked disacharide tetrapeptide and tripeptide murein units (uncrosslinked, middle of chain) | periplasm | 3.4.16.4 | c_000000743838_1091_1723__ | -

Genes: c_000000058606_5171_7075__, c_000000559796_1_1324__, c_000000743838_1091_1723__, c_000000020533_17322_19733__, c_000000072778_7554_9641__, c_000000690365_1_634__